# Cardiolipin Biosynthesis CL(i-12:0/15:0/i-19:0/24:0) (SMP0679870)

Organism: Rattus norvegicus
Category: Metabolite Pathway / Metabolic
Propagated by homology from SMP0232584

## Summary
Cardiolipin (CL) is an important component of the inner mitochondrial membrane where it constitutes about 20% of the total lipid composition. It is essential for the optimal function of numerous enzymes that are involved in mitochondrial energy metabolism (Wikipedia). Cardiolipin biosynthesis occurs mainly in the mitochondria, but there also exists an alternative synthesis route for CDP-diacylglycerol that takes place in the endoplasmic reticulum. This second route may supplement this pathway. All membrane-localized enzymes are coloured dark green in the image. First, dihydroxyacetone phosphate (or glycerone phosphate) from glycolysis is used by the cytosolic enzyme glycerol-3-phosphate dehydrogenase [NAD(+)] to synthesize sn-glycerol 3-phosphate. Second, the mitochondrial outer membrane enzyme glycerol-3-phosphate acyltransferase esterifies an acyl-group to the sn-1 position of sn-glycerol 3-phosphate to form 1-acyl-sn-glycerol 3-phosphate (lysophosphatidic acid or LPA). Third, the enzyme 1-acyl-sn-glycerol-3-phosphate acyltransferase converts LPA into phosphatidic acid (PA or 1,2-diacyl-sn-glycerol 3-phosphate) by esterifying an acyl-group to the sn-2 position of the glycerol backbone. PA is then transferred to the inner mitochondrial membrane to continue cardiolipin synthesis. Fourth, magnesium-dependent phosphatidate cytidylyltransferase catalyzes the conversion of PA into CDP-diacylglycerol. Fifth, CDP-diacylglycerol--glycerol-3-phosphate 3-phosphatidyltransferase synthesizes phosphatidylglycerophosphate (PGP). Sixth, phosphatidylglycerophosphatase and protein-tyrosine phosphatase dephosphorylates PGP to form phosphatidylglycerol (PG). Last, cardiolipin synthase catalyzes the synthesis of cardiolipin by transferring a phosphatidyl group from a second CDP-diacylglycerol to PG. It requires a divalent metal cation cofactor.

## References
PMID 15057822, PMID 22673903, PMID 15489334, PMID 15632090